One subsystem of SRR9206143.asm1 (Gibbons-Lab/2021_microbiome_course_data), a genome-scale metabolic model of an organism or community that the file does not name: 133 reactions and 87 genes.
The model file names no subsystems; reactions are grouped by the subsystem or pathway that their identifiers have in BiGG, VMH, KEGG or MetaCyc, so a group may be only a fragment of its pathway.

1. 2 Phosphoglycolate transport inout via proton symport
   2-Phosphoglycolate [extracellular space] + H+ [extracellular space] <-> 2-Phosphoglycolate [cytosol] + H+ [cytosol]

2. 3 methylbutanoic acid transport H symport
   3 methylbutanoic acid [cytosol] + H+ [cytosol] <-> 3 methylbutanoic acid [extracellular space] + H+ [extracellular space]

3. Trans-4-Hydroxy-L-proline transport (transport mechanism unknown - evidence from biolog data)
   Trans 4 Hydroxy L proline [extracellular space] <-> Trans 4 Hydroxy L proline [cytosol]

4. 5-Dehydro-D-gluconate transport (transport mechanism unknown - evidence from biolog data)
   5-Dehydro-D-gluconate [extracellular space] <-> 5-Dehydro-D-gluconate [cytosol]

5. 5 Methylthio D ribose transport inout via proton symport
   5-Methylthio-D-ribose [extracellular space] + H+ [extracellular space] -> 5-Methylthio-D-ribose [cytosol] + H+ [cytosol]

6. L-alanine transport via ABC system
   L-Alanine [extracellular space] + ATP [cytosol] + H2O [cytosol] -> ADP [cytosol] + L-Alanine [cytosol] + H+ [cytosol] + Phosphate [cytosol]
   Genes: k141_116_6 or k141_58_53 or k141_92_37

7. L-arabinose transport via proton symport
   L-Arabinose [extracellular space] + H+ [extracellular space] -> L-Arabinose [cytosol] + H+ [cytosol]
   Genes: k141_52_95 or k141_72_109

8. L asparagine reversible transport via proton symport
   L-Asparagine [extracellular space] + H+ [extracellular space] -> L-Asparagine [cytosol] + H+ [cytosol]
   Genes: k141_118_88

9. L-aspartate transport via ABC system, EC 3.6.3.21
   L-Aspartate [extracellular space] + ATP [cytosol] + H2O [cytosol] -> ADP [cytosol] + L-Aspartate [cytosol] + H+ [cytosol] + Phosphate [cytosol]
   Genes: k141_58_53 or k141_92_37

10. L aspartate reversible transport via proton symport
   L-Aspartate [extracellular space] + H+ [extracellular space] -> L-Aspartate [cytosol] + H+ [cytosol]
   Genes: k141_118_88

11. Biotin ABC transporter
   ATP [cytosol] + Biotin [extracellular space] + H2O [cytosol] -> ADP [cytosol] + Biotin [cytosol] + H+ [cytosol] + Phosphate [cytosol]
   Genes: k141_18_56

12. Calcium efflux  via ABC system, EC 3.6.3.8
   ATP [cytosol] + Calcium [cytosol] + H2O [cytosol] -> ADP [cytosol] + Calcium [extracellular space] + H+ [cytosol] + Phosphate [cytosol]
   Genes: k141_18_24

13. Cadmium transport out via ABC system, EC 3.6.3.3, 3.6.3.46
   ATP [cytosol] + Cadmium [cytosol] + H2O [cytosol] -> ADP [cytosol] + Cadmium [extracellular space] + H+ [cytosol] + Phosphate [cytosol]
   Genes: k141_70_90 or k141_92_52

14. Choline transport via ABC system
   ATP [cytosol] + Choline [extracellular space] + H2O [cytosol] -> ADP [cytosol] + Choline [cytosol] + H+ [cytosol] + Phosphate [cytosol]
   Genes: k141_119_241 or (k141_119_241 and k141_73_23)

15. Choline sulfate transport in via ABC system
   ATP [cytosol] + Choline sulfate [extracellular space] + H2O [cytosol] -> ADP [cytosol] + Choline sulfate [cytosol] + H+ [cytosol] + Phosphate [cytosol]
   Genes: k141_119_241

16. COAt
   CoA [extracellular space] <-> CoA [cytosol]

17. L-carnitine transport via ABC system
   ATP [cytosol] + L-Carnitine [extracellular space] + H2O [cytosol] -> ADP [cytosol] + L-Carnitine [cytosol] + H+ [cytosol] + Phosphate [cytosol]
   Genes: k141_119_241

18. Cytosine transport in via proton symport
   Cytosine [extracellular space] + H+ [extracellular space] -> Cytosine [cytosol] + H+ [cytosol]

19. L-cysteine transport via ABC system, EC 3.6.3.21
   ATP [cytosol] + L-Cysteine [extracellular space] + H2O [cytosol] -> ADP [cytosol] + L-Cysteine [cytosol] + H+ [cytosol] + Phosphate [cytosol]
   Genes: k141_58_53 or k141_92_37

20. Major Facilitator(MFS) TCDB:2.A.1.14.6
   Chloride [extracellular space] <-> Chloride [cytosol]
   Genes: k141_31_97

21. D-alanine transport via proton symport
   D-Alanine [extracellular space] + H+ [extracellular space] -> D-Alanine [cytosol] + H+ [cytosol]
   Genes: k141_86_6

22. Dodecanoate transport via proton symport
   Dodecanoate (n-C12:0) [periplasm] + H+ [periplasm] -> Dodecanoate (n-C12:0) [cytosol] + H+ [cytosol]

23. 5-Deoxy-D-ribose transport by diffusion
   5'-deoxyribose [cytosol] -> 5'-deoxyribose [extracellular space]

24. D-serine transport via proton symport
   H+ [extracellular space] + D-Serine [extracellular space] -> H+ [cytosol] + D-Serine [cytosol]
   Genes: k141_86_6

25. 1-deoxy-d-xyluose transport
   1-deoxy-D-xylulose [extracellular space] <-> 1-deoxy-D-xylulose [periplasm]

26. Iron (II) transport via ABC system
   ATP [cytosol] + Fe2+ [extracellular space] + H2O [cytosol] -> ADP [cytosol] + Fe2+ [cytosol] + H+ [cytosol] + Phosphate [cytosol]
   Genes: k141_119_101 or k141_119_147 or k141_63_5 or (k141_63_5 and k141_97_50)

27. Iron (III) transport via ABC system, EC 3.6.3.30
   ATP [cytosol] + Iron (Fe3+) [extracellular space] + H2O [cytosol] -> ADP [cytosol] + Iron (Fe3+) [cytosol] + H+ [cytosol] + Phosphate [cytosol]
   Genes: k141_140_170 or k141_63_4 or k141_63_5 or k141_77_42 or k141_97_51 or (k141_63_4 and k141_63_5) or (k141_63_4 and k141_77_42) or (k141_63_4 and k141_97_51)

28. Iron  III  dicitrate transport via ABC system
   ATP [cytosol] + 2 Citrate [extracellular space] + Iron (Fe3+) [extracellular space] + H2O [cytosol] -> ADP [cytosol] + 2 Citrate [cytosol] + Iron (Fe3+) [cytosol] + H+ [cytosol] + Phosphate [cytosol]
   Genes: k141_140_112 or (k141_63_4 and k141_63_5) or (k141_63_4 and k141_77_42) or (k141_63_5 and k141_97_50) or (k141_77_42 and k141_97_50)

29. D-fructose transport in via proton symport (periplasm)
   D-Fructose [periplasm] + H+ [periplasm] -> D-Fructose [cytosol] + H+ [cytosol]
   Genes: k141_52_95

30. D-galactonate transport via proton symport, reversible
   D-Galactonate [extracellular space] + H+ [extracellular space] -> D-Galactonate [cytosol] + H+ [cytosol]
   Genes: k141_22_34

31. Galactarate transport in via proton symport
   D Galactarate [extracellular space] + H+ [extracellular space] -> D Galactarate [cytosol] + H+ [cytosol]

32. Galactitol transport via PEP:Pyr PTS
   Galactitol [extracellular space] + Phosphoenolpyruvate [cytosol] -> Galactitol 1-phosphate [cytosol] + Pyruvate [cytosol]
   Genes: k141_48_29

33. D-galacturonate transport via proton symport, reversible
   D-Galacturonate [extracellular space] + H+ [extracellular space] -> D-Galacturonate [cytosol] + H+ [cytosol]
   Genes: k141_22_34 or k141_48_26

34. D galactose transport in via proton symport
   D-Galactose [extracellular space] + H+ [extracellular space] -> D-Galactose [cytosol] + H+ [cytosol]
   Genes: k141_119_151 or k141_52_95 or k141_58_103

35. D-gluconate transport via proton symport, reversible
   D-Gluconate [extracellular space] + H+ [extracellular space] -> D-Gluconate [cytosol] + H+ [cytosol]
   Genes: k141_53_56

36. D-glucuronate transport via proton symport, reversible
   D-Glucuronate [extracellular space] + H+ [extracellular space] -> D-Glucuronate [cytosol] + H+ [cytosol]
   Genes: k141_22_34 or k141_48_26

37. L-glutamine transport via ABC system, EC 3.6.3.21
   ATP [cytosol] + L-Glutamine [extracellular space] + H2O [cytosol] -> ADP [cytosol] + L-Glutamine [cytosol] + H+ [cytosol] + Phosphate [cytosol]
   Genes: k141_15_84 or k141_58_53 or k141_73_23 or k141_92_37

38. Glucan transport via ATP transporter
   ATP [cytosol] + Beta-1,3/1,4-glucan (Barley, n=6, Glc beta1->3,4 Glc) [extracellular space] + H2O [cytosol] -> ADP [cytosol] + Beta-1,3/1,4-glucan (Barley, n=6, Glc beta1->3,4 Glc) [cytosol] + H+ [cytosol] + Phosphate [cytosol]

39. Glucan transport via ATP transporter
   ATP [cytosol] + Beta-1,3/1,4-glucan (Barley, n=4, Glc beta1->3,4 Glc) [extracellular space] + H2O [cytosol] -> ADP [cytosol] + Beta-1,3/1,4-glucan (Barley, n=4, Glc beta1->3,4 Glc) [cytosol] + H+ [cytosol] + Phosphate [cytosol]

40. L-glutamate transport via ABC system, EC 3.6.3.21
   ATP [cytosol] + L-Glutamate [extracellular space] + H2O [cytosol] -> ADP [cytosol] + L-Glutamate [cytosol] + H+ [cytosol] + Phosphate [cytosol]
   Genes: k141_15_84 or k141_58_53 or k141_92_37

41. Glycine betaine transport via ABC system
   ATP [cytosol] + Glycine betaine [extracellular space] + H2O [cytosol] -> ADP [cytosol] + Glycine betaine [cytosol] + H+ [cytosol] + Phosphate [cytosol]
   Genes: k141_119_241 or (k141_119_240 and k141_119_241) or (k141_119_241 and k141_73_23) or (k141_119_239 and k141_119_240 and k141_119_241)

42. Glycine transport via ABC system
   ATP [cytosol] + Glycine [periplasm] + H2O [cytosol] -> ADP [cytosol] + Glycine [cytosol] + H+ [cytosol] + Phosphate [cytosol]
   Genes: k141_76_115 or k141_92_37

43. Glutathione transport
   ATP [cytosol] + Reduced glutathione [extracellular space] + H2O [cytosol] -> ADP [cytosol] + Reduced glutathione [cytosol] + H+ [cytosol] + Phosphate [cytosol]
   Genes: k141_58_53

44. H2s transport (diffusion)
   Hydrogen sulfide [cytosol] <-> Hydrogen sulfide [extracellular space]
   Genes: none (spontaneous)

45. Bicarbonate transport via ABC
   ATP [cytosol] + H2O [cytosol] + Bicarbonate [extracellular space] -> ADP [cytosol] + H+ [cytosol] + Bicarbonate [cytosol] + Phosphate [cytosol]
   Genes: k141_119_147

46. Heme transport via ABC system, EC 3.6.3.41
   ATP [cytosol] + H2O [cytosol] + Protoheme [extracellular space] -> ADP [cytosol] + H+ [cytosol] + Protoheme [cytosol] + Phosphate [cytosol]
   Genes: k141_97_50

47. Hexanesulfonate transport via ABC system
   ATP [cytosol] + H2O [cytosol] + Hexanesulfonate [extracellular space] -> ADP [cytosol] + H+ [cytosol] + Hexanesulfonate [cytosol] + Phosphate [cytosol]
   Genes: k141_119_147

48. L-histidine transport via ABC system, EC 3.6.3.21
   ATP [cytosol] + H2O [cytosol] + L-Histidine [extracellular space] -> ADP [cytosol] + H+ [cytosol] + L-Histidine [cytosol] + Phosphate [cytosol]
   Genes: k141_116_8 or k141_58_53 or k141_92_37

49. Hydroxymethl pyrimidine phosphate ABC transport
   4-Amino-5-hydroxymethyl-2-methylpyrimidine [extracellular space] + ATP [cytosol] + H2O [cytosol] -> 4-Amino-5-hydroxymethyl-2-methylpyrimidine [cytosol] + ADP [cytosol] + H+ [cytosol] + Phosphate [cytosol]
   Genes: k141_119_219

50. Na+/succinate symporter
   Sodium [extracellular space] + Succinate [extracellular space] -> Sodium [cytosol] + Succinate [cytosol]
   Genes: k141_140_76

51. Ydroxyphenylacetate transport in via proton symporter
   4-Hydroxyphenylacetate [extracellular space] + H+ [extracellular space] -> 4-Hydroxyphenylacetate [cytosol] + H+ [cytosol]

52. Indoleacetaldehyde transport  extracellular
   Indole 3 acetaldehyde [cytosol] <-> Indole 3 acetaldehyde [extracellular space]

53. L-isoleucine transport via ABC system
   ATP [cytosol] + H2O [cytosol] + L-Isoleucine [extracellular space] -> ADP [cytosol] + H+ [cytosol] + L-Isoleucine [cytosol] + Phosphate [cytosol]
   Genes: k141_116_6 or k141_58_53 or k141_92_37

54. Inositol transport in via ABC transport
   ATP [cytosol] + H2O [cytosol] + Myo-Inositol [extracellular space] -> ADP [cytosol] + H+ [cytosol] + Myo-Inositol [cytosol] + Phosphate [cytosol]
   Genes: k141_125_10

55. Inositol transport in via proton symport
   H+ [extracellular space] + Myo-Inositol [extracellular space] -> H+ [cytosol] + Myo-Inositol [cytosol]
   Genes: k141_52_95

56. Cysteate transport via ABC system
   L-Cysteate [extracellular space] + ATP [cytosol] + H2O [cytosol] -> L-Cysteate [cytosol] + ADP [cytosol] + H+ [cytosol] + Phosphate [cytosol]
   Genes: k141_119_147

57. L-leucine transport via ABC system
   ATP [cytosol] + H2O [cytosol] + L-Leucine [extracellular space] -> ADP [cytosol] + H+ [cytosol] + L-Leucine [cytosol] + Phosphate [cytosol]
   Genes: k141_116_6 or k141_58_53 or k141_92_37

58. Lipoate transport via proton symport
   H+ [extracellular space] + Lipoate [extracellular space] -> H+ [cytosol] + Lipoate [cytosol]
   Genes: k141_75_26

59. Laminoribiose transport via ABC-transporter
   ATP [cytosol] + H2O [cytosol] + Laminaribiose [extracellular space] -> ADP [cytosol] + H+ [cytosol] + Laminaribiose [cytosol] + Phosphate [cytosol]

60. D-Malate transport (transport mechanism unknown - evidence from biolog data)
   D-Malate [extracellular space] <-> D-Malate [cytosol]

61. L malate reversible transport via proton symport
   H+ [extracellular space] + L-Malate [extracellular space] -> H+ [cytosol] + L-Malate [cytosol]
   Genes: k141_118_88

62. Namalate symporter
   L-Malate [extracellular space] + Sodium [extracellular space] -> L-Malate [cytosol] + Sodium [cytosol]
   Genes: k141_140_76

63. Mannotetraose transport via ABC transporter
   ATP [cytosol] + H2O [cytosol] + Mannotetraose [extracellular space] -> ADP [cytosol] + H+ [cytosol] + Mannotetraose [cytosol] + Phosphate [cytosol]

64. L methionine R oxide transport via ABC system
   ATP [cytosol] + H2O [cytosol] + L methionine R oxide [extracellular space] -> ADP [cytosol] + H+ [cytosol] + L methionine R oxide [cytosol] + Phosphate [cytosol]
   Genes: k141_119_241

65. L methionine S oxide transport via ABC system
   ATP [cytosol] + H2O [cytosol] + L Methionine S oxide [extracellular space] -> ADP [cytosol] + H+ [cytosol] + L Methionine S oxide [cytosol] + Phosphate [cytosol]
   Genes: k141_119_241

66. L-methionine transport via ABC system
   ATP [cytosol] + H2O [cytosol] + L-Methionine [extracellular space] -> ADP [cytosol] + H+ [cytosol] + L-Methionine [cytosol] + Phosphate [cytosol]
   Genes: k141_119_241 or k141_58_53 or k141_73_23 or k141_92_37 or k141_97_12

67. Na+/fumarate symporter
   Fumarate [extracellular space] + Sodium [extracellular space] -> Fumarate [cytosol] + Sodium [cytosol]
   Genes: k141_140_76

68. Methanesulfonate transport via ABC system
   ATP [cytosol] + H2O [cytosol] + Methanesulfonate [extracellular space] -> ADP [cytosol] + H+ [cytosol] + Methanesulfonate [cytosol] + Phosphate [cytosol]
   Genes: k141_119_147

69. NADH: quinone oxidoreductas, NQR-type
   4 H+ [cytosol] + Sodium [cytosol] + NADH [cytosol] + Ubiquinone-8 [cytosol] -> 3 H+ [periplasm] + Sodium [periplasm] + NAD+ [cytosol] + Ubiquinol-8 [cytosol]
   Genes: k141_70_109 and k141_70_110 and k141_70_111 and k141_70_113

70. Potassium/sodium symport system (periplasm)
   Potassium [periplasm] + Sodium [periplasm] -> Potassium [cytosol] + Sodium [cytosol]
   Genes: k141_7_15

71. Potassium transport via uniport (facilitated diffusion)
   Potassium [extracellular space] <-> Potassium [cytosol]
   Genes: k141_19_14

72. NAKtr
   Potassium [cytosol] + Sodium [extracellular space] -> Potassium [extracellular space] + Sodium [cytosol]
   Genes: k141_65_11

73. Potassium ABC transporter, EC 3.6.3.10, 3.6.3.12
   ATP [cytosol] + H2O [cytosol] + Potassium [extracellular space] -> ADP [cytosol] + H+ [cytosol] + Potassium [cytosol] + Phosphate [cytosol]
   Genes: k141_110_83 or k141_117_3 or k141_117_4 or (k141_117_3 and k141_117_4 and k141_117_5)

74. Sodium proton antiporter (H:NA is 2)
   2 H+ [extracellular space] + Sodium [cytosol] -> 2 H+ [cytosol] + Sodium [extracellular space]
   Genes: k141_106_15 or k141_119_257 or (k141_119_257 and k141_139_7)

75. Ammonia ireversible transport (periplasm)
   H+ [periplasm] + Ammonium [periplasm] -> H+ [cytosol] + Ammonium [cytosol]
   Genes: k141_140_69

76. OXAt_1
   Oxalate [extracellular space] <-> Oxalate [cytosol]

77. PIMEtr
   Pimelate [extracellular space] -> Pimelate [cytosol]

78. Phosphate transport via ABC system, EC 3.6.3.27
   ATP [cytosol] + H2O [cytosol] + Phosphate [extracellular space] -> ADP [cytosol] + H+ [cytosol] + 2 Phosphate [cytosol]
   Genes: k141_103_23 or k141_103_24 or k141_103_25 or k141_103_26 or k141_7_45 or (k141_103_23 and k141_103_24) or (k141_103_23 and k141_103_25) or (k141_103_23 and k141_103_24 and k141_103_25) or (k141_103_23 and k141_103_24 and k141_103_26) or (k141_103_23 and k141_103_25 and k141_103_26) or (k141_103_23 and k141_103_24 and k141_103_25 and k141_103_26) or (k141_103_23 and k141_103_24 and k141_103_25 and k141_77_15)

79. Phosphate transport in/out via three Na+ symporter
   3 Sodium [extracellular space] + Phosphate [extracellular space] -> 3 Sodium [cytosol] + Phosphate [cytosol]
   Genes: k141_18_20

80. Inorganic diphosphatase (sodium translocation)
   H2O [cytosol] + Sodium [cytosol] + Diphosphate [cytosol] -> H+ [cytosol] + Sodium [extracellular space] + 2 Phosphate [cytosol]
   Genes: k141_17_1

81. Diphosphate transport in via ABC system
   ATP [cytosol] + H2O [cytosol] + Diphosphate [extracellular space] -> ADP [cytosol] + H+ [cytosol] + Phosphate [cytosol] + Diphosphate [cytosol]
   Genes: k141_103_23 and k141_103_25 and k141_103_26

82. Diphosphate transporter,
   H+ [extracellular space] + Diphosphate [extracellular space] -> H+ [cytosol] + Diphosphate [cytosol]
   Genes: k141_7_45

83. L-proline transport via ABC system
   ATP [cytosol] + H2O [cytosol] + L-Proline [extracellular space] -> ADP [cytosol] + H+ [cytosol] + Phosphate [cytosol] + L-Proline [cytosol]
   Genes: k141_58_53 or k141_92_37 or (k141_119_240 and k141_119_241) or (k141_119_239 and k141_119_240 and k141_119_241)

84. Putrescine transport via ABC system, EC 3.6.3.31
   ATP [cytosol] + H2O [cytosol] + Putrescine [extracellular space] -> ADP [cytosol] + H+ [cytosol] + Phosphate [cytosol] + Putrescine [cytosol]
   Genes: k141_140_170 or (k141_140_168 and k141_140_170) or (k141_140_169 and k141_140_170) or (k141_140_167 and k141_140_168 and k141_140_170) or (k141_140_168 and k141_140_169 and k141_140_170) or (k141_140_167 and k141_140_168 and k141_140_169 and k141_140_170)

85. Agmatine/putrescine antiporter (periplasm)
   Agmatine [periplasm] + Putrescine [cytosol] <-> Agmatine [cytosol] + Putrescine [periplasm]

86. Raffinose transport in via proton symport
   H+ [extracellular space] + Raffinose [extracellular space] -> H+ [cytosol] + Raffinose [cytosol]

87. Riboflavin transport in via proton symport
   H+ [extracellular space] + Riboflavin C17H20N4O6 [extracellular space] -> H+ [cytosol] + Riboflavin C17H20N4O6 [cytosol]
   Genes: k141_18_56

88. SALCt
   Salicylate [extracellular space] <-> Salicylate [cytosol]

89. L-serine transport via ABC system (periplasm)
   ATP [cytosol] + H2O [cytosol] + L-Serine [periplasm] -> ADP [cytosol] + H+ [cytosol] + Phosphate [cytosol] + L-Serine [cytosol]
   Genes: k141_76_115

90. Siderophore Mediated Iron Acquisition: Staphyloferrin A transport via ABC
   ATP [cytosol] + H2O [cytosol] + Iron bound extracellular staphyloferrin B [extracellular space] -> ADP [cytosol] + Fe2+ [cytosol] + H+ [cytosol] + Phosphate [cytosol] + Staphyloferrin B [cytosol]
   Genes: k141_63_5

91. STFRNBt
   Staphyloferrin B [cytosol] -> Staphyloferrin B [extracellular space]

92. Siderophore Mediated Iron Acquisition: Staphyloferrin B transport via ABC
   ATP [cytosol] + H2O [cytosol] + Iron bound extracellular staphyloferrin A [extracellular space] -> ADP [cytosol] + Fe2+ [cytosol] + H+ [cytosol] + Phosphate [cytosol] + Staphyloferrin A [cytosol]
   Genes: k141_63_5 and k141_97_50

93. Siderophore Mediated Iron Acquisition: Staphyloferrin A export
   ATP [cytosol] + H2O [cytosol] + Staphyloferrin A [cytosol] -> ADP [cytosol] + H+ [cytosol] + Phosphate [cytosol] + Staphyloferrin A [extracellular space]
   Genes: k141_63_5

94. Sulfate transport in via proton symport
   H+ [extracellular space] + Sulfate [extracellular space] -> H+ [cytosol] + Sulfate [cytosol]
   Genes: k141_127_59

95. Spermidine transport via ABC system, EC 3.6.3.31
   ATP [cytosol] + H2O [cytosol] + Spermidine [extracellular space] -> ADP [cytosol] + H+ [cytosol] + Phosphate [cytosol] + Spermidine [cytosol]
   Genes: k141_140_168 or k141_140_170 or (k141_140_168 and k141_140_170) or (k141_140_169 and k141_140_170) or (k141_140_167 and k141_140_168 and k141_140_170) or (k141_140_168 and k141_140_169 and k141_140_170)

96. Sulfate transport via ABC system, EC 3.6.3.25
   ATP [cytosol] + H2O [cytosol] + Sulfate [extracellular space] -> ADP [cytosol] + H+ [cytosol] + Phosphate [cytosol] + Sulfate [cytosol]
   Genes: k141_10_13 or k141_116_8 or k141_127_59 or k141_63_5 or k141_97_3

97. Sulfur diffusion
   Sulfur [extracellular space] <-> Sulfur [cytosol]
   Genes: none (spontaneous)

98. D-tartrate transport (transport mechanism unknown - evidence from biolog data)
   D-tartrate [extracellular space] <-> D-tartrate [cytosol]

99. Taurine transport via ABC system, EC 3.6.3.36
   ATP [cytosol] + H2O [cytosol] + Taurine [extracellular space] -> ADP [cytosol] + H+ [cytosol] + Phosphate [cytosol] + Taurine [cytosol]
   Genes: k141_119_147

100. Thiamine transport via ABC system
   ATP [cytosol] + H2O [cytosol] + Thiamin [extracellular space] -> ADP [cytosol] + H+ [cytosol] + Phosphate [cytosol] + Thiamin [cytosol]
   Genes: k141_119_219

101. Thiosulfate transport via ABC system, EC 3.6.3.25
   ATP [cytosol] + H2O [cytosol] + Thiosulfate [extracellular space] -> ADP [cytosol] + H+ [cytosol] + Phosphate [cytosol] + Thiosulfate [cytosol]
   Genes: k141_63_5

102. Urate permease
   H+ [extracellular space] + Urate [extracellular space] -> H+ [cytosol] + Urate [cytosol]
   Genes: k141_15_76 or k141_86_9

103. Uracil transport in via proton symport
   H+ [extracellular space] + Uracil [extracellular space] -> H+ [cytosol] + Uracil [cytosol]
   Genes: k141_15_76 or k141_86_9

104. L-valine transport via ABC system
   ATP [cytosol] + H2O [cytosol] + L-Valine [extracellular space] -> ADP [cytosol] + H+ [cytosol] + Phosphate [cytosol] + L-Valine [cytosol]
   Genes: k141_116_6 or k141_58_53 or k141_92_37

105. Xanthine transport in via proton symport
   H+ [extracellular space] + Xanthine [extracellular space] -> H+ [cytosol] + Xanthine [cytosol]
   Genes: k141_15_76 or k141_86_9

106. Xylotriose ABC transport
   ATP [cytosol] + H2O [cytosol] + Xylotriose [extracellular space] -> ADP [cytosol] + H+ [cytosol] + Phosphate [cytosol] + Xylotriose [cytosol]
   Genes: k141_128_11

107. Oligo-xylan ABC transport
   ATP [cytosol] + H2O [cytosol] + Xylan (4 backbone units, 1 glcur side chain) [extracellular space] -> ADP [cytosol] + H+ [cytosol] + Phosphate [cytosol] + Xylan (4 backbone units, 1 glcur side chain) [cytosol]
   Genes: k141_128_11

108. Xylobiose ABC transport
   ATP [cytosol] + H2O [cytosol] + Xylobiose [extracellular space] -> ADP [cytosol] + H+ [cytosol] + Phosphate [cytosol] + Xylobiose [cytosol]
   Genes: k141_128_11

109. D-xylose transport via ABC system
   ATP [cytosol] + H2O [cytosol] + D-Xylose [extracellular space] -> ADP [cytosol] + H+ [cytosol] + Phosphate [cytosol] + D-Xylose [cytosol]
   Genes: k141_128_11 or k141_140_28

110. D-xylose transport in via proton symport
   H+ [extracellular space] + D-Xylose [extracellular space] -> H+ [cytosol] + D-Xylose [cytosol]
   Genes: k141_52_95

111. Zinc transport via ABC system, EC 3.6.3.5
   ATP [cytosol] + H2O [cytosol] + Zinc [extracellular space] -> ADP [cytosol] + H+ [cytosol] + Phosphate [cytosol] + Zinc [cytosol]
   Genes: k141_58_64 or k141_77_42 or k141_92_52 or (k141_37_58 and k141_77_42)

112. Facilitated diffusion
   Folate [extracellular space] -> Folate [cytosol]
   Genes: k141_18_56

113. Acetoin transport via ABC system
   R Acetoin [extracellular space] + ATP [cytosol] + H2O [cytosol] -> R Acetoin [cytosol] + ADP [cytosol] + H+ [cytosol] + Phosphate [cytosol]
   Genes: k141_97_12 or (k141_125_10 and k141_15_84)

114. Acetoin efflux  via ABC system
   R Acetoin [cytosol] + ATP [cytosol] + H2O [cytosol] -> R Acetoin [extracellular space] + ADP [cytosol] + H+ [cytosol] + Phosphate [cytosol]
   Genes: k141_125_10 and k141_15_84

115. Cobalt (Co+2) transport via diffusion (extracellular to cytoplasm)
   Co2+ [cytosol] <-> Co2+ [extracellular space]
   Genes: k141_17_12 or k141_22_118

116. Cobalt transport via ABC system
   ATP [cytosol] + Co2+ [extracellular space] + H2O [cytosol] -> ADP [cytosol] + Co2+ [cytosol] + H+ [cytosol] + Phosphate [cytosol]
   Genes: k141_18_56 or k141_18_76 or k141_58_64 or k141_67_124 or k141_70_143

117. Copper transport via ABC system, EC 3.6.3.4
   ATP [cytosol] + Copper [extracellular space] + H2O [cytosol] -> ADP [cytosol] + Copper [cytosol] + H+ [cytosol] + Phosphate [cytosol]
   Genes: k141_70_90

118. Copper export via ATPase, EC 3.6.3.4
   ATP [cytosol] + Copper [cytosol] + H2O [cytosol] -> ADP [cytosol] + Copper [extracellular space] + H+ [cytosol] + Phosphate [cytosol]
   Genes: k141_70_90

119. LACLt2
   L-Lactate [extracellular space] <-> L-Lactate [cytosol]
   Genes: k141_73_105

120. Malate HNa lactate antiporter
   2 H+ [extracellular space] + L-Lactate [cytosol] + L-Malate [extracellular space] + Sodium [cytosol] -> 2 H+ [cytosol] + L-Lactate [extracellular space] + L-Malate [cytosol] + Sodium [extracellular space]
   Genes: k141_139_7

121. D-methionine transport via ABC system
   ATP [cytosol] + H2O [cytosol] + D-Methionine [extracellular space] -> ADP [cytosol] + H+ [cytosol] + D-Methionine [cytosol] + Phosphate [cytosol]
   Genes: k141_119_241 or k141_73_23 or k141_97_12 or (k141_116_8 and k141_119_240)

122. Methionine antiporter
   H+ [extracellular space] + D-Methionine [cytosol] -> H+ [cytosol] + D-Methionine [extracellular space]
   Genes: k141_140_148

123. Magnesium transport via ABC system, EC 3.6.3.2
   ATP [cytosol] + H2O [cytosol] + Magnesium [extracellular space] -> ADP [cytosol] + H+ [cytosol] + Magnesium [cytosol] + Phosphate [cytosol]
   Genes: k141_124_53 or k141_17_12

124. Magnesium transport in/out via permease (no H+)
   Magnesium [cytosol] <-> Magnesium [extracellular space]
   Genes: k141_17_12 or k141_19_12 or k141_22_118 or k141_91_22

125. Manganese transport via ABC system, EC 3.6.3.35
   ATP [cytosol] + H2O [cytosol] + Manganese [extracellular space] -> ADP [cytosol] + H+ [cytosol] + Manganese [cytosol] + Phosphate [cytosol]
   Genes: k141_119_219 or k141_77_42 or (k141_37_58 and k141_77_42)

126. Mn2t
   2 H+ [extracellular space] + Manganese [cytosol] -> 2 H+ [cytosol] + Manganese [extracellular space]
   Genes: k141_137_33

127. Manganese transport in via proton symport
   H+ [extracellular space] + Manganese [extracellular space] -> H+ [cytosol] + Manganese [cytosol]
   Genes: k141_137_33

128. Molybdate transport via ABC system, EC 3.6.3.29
   ATP [cytosol] + H2O [cytosol] + Molybdate [extracellular space] -> ADP [cytosol] + H+ [cytosol] + Molybdate [cytosol] + Phosphate [cytosol]
   Genes: k141_46_69 or (k141_119_147 and k141_140_168)

129. T06232b, EC 3.6.3.29
   ATP [cytosol] + H2O [cytosol] + Molybdate [cytosol] -> ADP [cytosol] + H+ [cytosol] + Molybdate [extracellular space] + Phosphate [cytosol]
   Genes: k141_119_147 and k141_140_168

130. Nickel transport via ABC system, EC 3.6.3.24
   ATP [cytosol] + H2O [cytosol] + Nickel [extracellular space] -> ADP [cytosol] + H+ [cytosol] + Nickel [cytosol] + Phosphate [cytosol]
   Genes: k141_92_37

131. Nickel transport in/out via permease(noH+)
   Nickel [cytosol] <-> Nickel [extracellular space]
   Genes: k141_22_118

132. D-ribose transport via ABC system, EC 3.6.3.17
   ATP [cytosol] + H2O [cytosol] + D-Ribose [extracellular space] -> ADP [cytosol] + H+ [cytosol] + Phosphate [cytosol] + D-Ribose [cytosol]
   Genes: k141_140_28 or k141_18_56 or k141_65_28

133. D ribose transport out via ABC system
   ATP [cytosol] + H2O [cytosol] + D-Ribose [cytosol] -> ADP [cytosol] + H+ [cytosol] + Phosphate [cytosol] + D-Ribose [extracellular space]
   Genes: k141_65_28

Genes: k141_97_12, k141_125_10, k141_15_84, k141_116_6, k141_58_53, k141_92_37, k141_52_95, k141_72_109, k141_118_88, k141_18_56, k141_18_24, k141_70_90, k141_92_52, k141_119_241, k141_73_23, k141_17_12, k141_22_118, k141_18_76, k141_58_64, k141_67_124, k141_70_143, k141_31_97, k141_86_6, k141_119_101, k141_119_147, k141_63_5, k141_97_50, k141_140_170, k141_63_4, k141_77_42, k141_97_51, k141_140_112, k141_22_34, k141_48_29, k141_48_26, k141_119_151, k141_58_103, k141_53_56, k141_119_240, k141_119_239, k141_76_115, k141_116_8, k141_119_219, k141_140_76, k141_110_83, k141_117_3, k141_117_4, k141_117_5, k141_19_14, k141_73_105, k141_75_26, k141_139_7, k141_140_148, k141_124_53, k141_19_12, k141_91_22, k141_37_58, k141_137_33, k141_46_69, k141_140_168, k141_70_109, k141_70_110, k141_70_111, k141_70_113, k141_7_15, k141_65_11, k141_106_15, k141_119_257, k141_140_69, k141_103_23, k141_103_24, k141_103_25, k141_103_26, k141_7_45, k141_77_15, k141_18_20, k141_17_1, k141_140_169, k141_140_167, k141_140_28, k141_65_28, k141_127_59, k141_10_13, k141_97_3, k141_15_76, k141_86_9, k141_128_11

Subsystem: Transport